One subsystem of Lactobacillus casei KL1-Liu (Tjmoutinho/Lactobacillus), a genome-scale metabolic model of Lacticaseibacillus casei: 3 reactions and 3 genes.
The model file names no subsystems; reactions are grouped by the subsystem or pathway that their identifiers have in BiGG, VMH, KEGG or MetaCyc, so a group may be only a fragment of its pathway.

1. trans-3-Chloro-2-propene-1-ol:NAD+ oxidoreductase, EC 1.1.1.1
   NAD + trans-3-Chloro-2-propene-1-ol ⇌ NADH + H+ + 3-Chloroallyl aldehyde  (cytosol)
   Genes: 1582_._26_._peg_._1867 or 1582_._26_._peg_._311

2. cis-3-Chloro-2-propene-1-ol:NAD+ oxidoreductase, EC 1.1.1.1
   NAD + cis-3-Chloro-2-propene-1-ol ⇌ NADH + H+ + cis-3-Chloroallyl aldehyde  (cytosol)
   Genes: 1582_._26_._peg_._1867 or 1582_._26_._peg_._311

3. dichloromethane chloride-lyase (adding H2O; chloride-hydrolysing; formaldehyde-forming), EC 4.5.1.3
   H2O + Dichloromethane ⇌ Formaldehyde + 2 H+ + 2 Cl-  (cytosol)
   Genes: 1582_._26_._peg_._1155

Genes: 1582_._26_._peg_._1867, 1582_._26_._peg_._311, 1582_._26_._peg_._1155

Subsystem: Chloroalkane and chloroalkene degradation